One subsystem of 303.754 (emmamglass/ProbioticsAndWomensHealth), a genome-scale metabolic model of Pseudomonas putida: 4 reactions and 9 genes.
The model file names no subsystems; reactions are grouped by the subsystem or pathway that their identifiers have in BiGG, VMH, KEGG or MetaCyc, so a group may be only a fragment of its pathway.
The model names genes by KEGG entries, such as ppuh:B479_15055. These are probably homologs, not this organism's own genes.

reaction | equation | compartment | EC | gene rule | PMID
(5-L-Glutamyl)-Peptide:Taurine 5-Glutamyltransferase | Taurine + (5-L-Glutamyl)-peptide <=> 5-Glutamyl-taurine + Peptide | cytosol | 2.3.2.2 | ppuh:B479_15055 or ppt:PPS_4489 | -
Taurine, 2-oxoglutarate:O2 oxidoreductase (sulfite-forming) | O2 + 2-Oxoglutarate + Taurine => Aminoacetaldehyde + CO2 + Succinate + Sulfite | cytosol | 1.14.11.17 | ppuh:B479_01190 or ppuh:B479_01580 or ppt:PPS_2603 or acc:BDGL_001190 or pus:CKA81_13530 | -
Acetyl-Coa:Phosphate Acetyltransferase | Phosphate + Acetyl-CoA <=> Acetylphosphate + CoA | cytosol | 2.3.1.8 | ppuh:B479_04360 | -
Acetate Kinase (Ec:2.7.2.1) | ATP + Acetate <=> ADP + Acetylphosphate | cytosol | 2.7.2.1, 2.7.2.15 | achr:C2U31_11105 | -

Subsystem: Taurine and hypotaurine metabolism